Carbohydrate Metabolism in an organism or community that the file does not name
Subsystem of ML_bin_13_pep (JianfengLiu1/Biohydrogen_GEMs_iMeta), a genome-scale metabolic model of an organism or community that the file does not name. It holds 3 reactions and 3 genes.
The model file names no subsystems; reactions are grouped by the subsystem or pathway that their identifiers have in BiGG, VMH, KEGG or MetaCyc, so a group may be only a fragment of its pathway.

1. Arabino-3-hexulose-6-P Isomerase (AH6PI)
   D-Fructose 6-phosphate → Arabino-3-hexulose-6-P  (cytosol)
   Genes: ML_bin_13_GM001689
   MetaNetX MNXR95621

2. Ribulose-5-P Synthetase (RU5PS)
   Arabino-3-hexulose-6-P → Formaldehyde + D-Ribulose 5-phosphate  (cytosol)
   Genes: ML_bin_13_GM000070
   MetaNetX MNXR104115

3. Gluconokinase (GNK_1)
   ATP + D-Gluconate → 6-Phospho-D-gluconate + ADP + H+  (cytosol)
   Genes: ML_bin_13_GM000321